Organism: Homo sapiens
Category: Metabolite Pathway / Metabolic

Reactions:
1. NADH + Dihydroxyacetone phosphate + Hydrogen Ion => NAD + Glycerol 3-phosphate; catalyst: Glycerol-3-phosphate dehydrogenase [NAD(+)], cytoplasmic (GPD1)
2. Glycerol 3-phosphate + Erucoyl-CoA => Coenzyme A + LPA(22:1(13Z)/0:0); catalyst: Glycerol-3-phosphate acyltransferase 1, mitochondrial (GPAM)
3. LPA(22:1(13Z)/0:0) + Palmityl-CoA => Coenzyme A + PA(22:1(13Z)/16:0); catalyst: 1-acyl-sn-glycerol-3-phosphate acyltransferase alpha (AGPAT1)
4. PA(22:1(13Z)/16:0) + Water => DG(22:1(13Z)/16:0/0:0) + Phosphate; catalyst: Phosphatidate phosphatase LPIN1 (LPIN1)
5. DG(22:1(13Z)/16:0/0:0) + Docosadienoyl-CoA => Coenzyme A + TG(22:1(13Z)/16:0/22:2(13Z,16Z)); catalyst: Diacylglycerol O-acyltransferase 1 (DGAT1)

Linked pathways:
Glycolysis via Dihydroxyacetone phosphate

Proteins:
Glycerol-3-phosphate acyltransferase 1, mitochondrial (GPAM, Q9HCL2); Glycerol-3-phosphate dehydrogenase [NAD(+)], cytoplasmic (GPD1, P21695); 1-acyl-sn-glycerol-3-phosphate acyltransferase alpha (AGPAT1, Q99943); Diacylglycerol O-acyltransferase 1 (DGAT1, O75907); Phosphatidate phosphatase LPIN1 (LPIN1, Q14693)

Metabolites:
Coenzyme A; DG(22:1(13Z)/16:0/0:0); Dihydroxyacetone phosphate; Docosadienoyl-CoA; Erucoyl-CoA; Glycerol 3-phosphate; Hydrogen Ion; LPA(22:1(13Z)/0:0); NAD; NADH; PA(22:1(13Z)/16:0); Palmityl-CoA; Phosphate; TG(22:1(13Z)/16:0/22:2(13Z,16Z)); Water

Summary:
A triglyceride (TG, triacylglycerol, TAG, or triacylglyceride) is an ester derived from glycerol and three fatty acids. Triglycerides are the main constituents of body fat in humans and other animals, as well as vegetable fat. They are also present in the blood to enable the bidirectional transference of adipose fat and blood glucose from the liver, and are a major component of human skin oils. (Wikipedia) De novo biosynthesis of triglycerides is also known as the phosphatidic acid pathway, and it is mainly associated with the liver and adipose tissue. All membrane-localized enzymes are coloured dark green in the image. First, dihydroxyacetone phosphate (or glycerone phosphate) from glycolysis is used by the cytosolic enzyme glycerol-3-phosphate dehydrogenase [NAD(+)] to synthesize sn-glycerol 3-phosphate. Second, the mitochondrial outer membrane enzyme glycerol-3-phosphate acyltransferase esterifies an acyl-group to the sn-1 position of sn-glycerol 3-phosphate to form 1-acyl-sn-glycerol 3-phosphate (lysophosphatidic acid or LPA). The next three steps are localized to the endoplasmic reticulum membrane. The enzyme 1-acyl-sn-glycerol-3-phosphate acyltransferase converts LPA into phosphatidic acid (1,2-diacyl-sn-glycerol 3-phosphate) by esterifying an acyl-group to the sn-2 position of the glycerol backbone. Next, magnesium-dependent phosphatidate phosphatase catalyzes the conversion of phosphatidic acid into diacylglycerol. Last, the enzyme diacylglycerol O-acyltransferase synthesizes triacylglycerol from diacylglycerol and a fatty acyl-CoA.

References:
PMID 18238778, PMID 21873652, PMID 16214399, PMID 8944226, PMID 24549054, PMID 7772607, PMID 14702039, PMID 17974005

Pathway: De Novo Triacylglycerol Biosynthesis TG(22:1(13Z)/16:0/22:2(13Z,16Z)) (SMP0023432, PW024307)